A KEGG organism pathway
Organism: Corallococcus macrosporus DSM 14697 (Prokaryotes > Bacteria > Myxococcota > Corallococcus)
Genes are placed on KEGG's reference pathway by orthology. The organism may not use every step.

Reactions
  5-Carboxy-2-pentenoyl-CoA => (3S)-3-Hydroxyadipyl-CoA. 5-Carboxy-2-pentenoyl-CoA + H2O <=> (3S)-3-Hydroxyadipyl-CoA (R06942, EC 4.2.1.17). Catalysed by 3-hydroxyacyl-CoA dehydrogenase / enoyl-CoA hydratase / 3-hydroxybutyryl-CoA epimerase: MYMAC_006687, MYMAC_005231.
  (3S)-3-Hydroxyadipyl-CoA => 3-Oxoadipyl-CoA. (3S)-3-Hydroxyadipyl-CoA + NAD+ <=> 3-Oxoadipyl-CoA + NADH + H+ (R06941, EC 1.1.1.35). Catalysed by 3-hydroxyacyl-CoA dehydrogenase / enoyl-CoA hydratase / 3-hydroxybutyryl-CoA epimerase: MYMAC_006687, MYMAC_005231.

Name of this pathway: Caprolactam degradation - Corallococcus macrosporus DSM 14697
KEGG pathway mmas00930
Class: Metabolism > Xenobiotics biodegradation and metabolism
